One subsystem of Gut microbiome atlas model msp_0956, a genome-scale metabolic model of Fusobacterium sp. clos 1 1 (metagenomic species pangenome msp_0956): 6 reactions.
The model file names no subsystems; reactions are grouped by the subsystem or pathway that their identifiers have in BiGG, VMH, KEGG or MetaCyc, so a group may be only a fragment of its pathway.

reaction | equation | compartment | EC | gene rule | PMID
Carbonic acid hydro-lyase | H+ + H2CO3 <=> H2O + CO2 | cytosol | 4.2.1.1 | - | -
Ammonia:(acceptor) oxidoreductase | NADH + 2 H+ + Hydroxylamine => H2O + NAD + NH3 | cytosol | 1.7.1.10, 1.7.99.1 | - | -
ATP:carbamate phosphotransferase | ADP + Carbamoylphosphate => ATP + H+ + Carbamate | cytosol | 2.7.2.2 | - | -
ammonium-hydroxide:NADP+ oxidoreductase | H2O + 3 NAD + NH4OH => 3 NADH + 3 H+ + Nitrite | cytosol | 1.7.1.4 | - | -
Ammonia:ferredoxin oxidoreductase | 8 H+ + Nitrite + 6 Reducedferredoxin => 2 H2O + NH3 + 6 Oxidizedferredoxin | cytosol | 1.7.7.1 | - | -
ethylnitronate:oxygen 2-oxidoreductase (nitrite-forming) | O2 + FMNH2 + Ethylnitronate => H2O + FMN + Acetaldehyde + Nitrite | cytosol | 1.13.12.16 | - | -

Subsystem: Nitrogen metabolism